Path2Models BMID000000140313: Reactions with no subsystem (part 2 of 9)
Organism: Streptomyces bingchenggensis (strain BCW-1)
1067 reactions and 1223 genes.

104. MNXR62680_i, EC 1.3.99.-
   AH2 + (2E)-3-[(3aS,4S,5R,7aS)-5-hydroxy-7a-methyl-1-oxo-octahydro-1H-inden-4-yl]prop-2-enoyl-CoA ⇌ 5-hydroxy-3-[(3aS,4S,5R,7aS)-7a-methyl-1,5-dioxo-octahydro-1H-inden-4-yl]propanoyl-CoA + an oxidized electron acceptor  (intracellular)

105. MNXR22342_i, EC 1.1.1.145
   H(+) + NADPH + 3-[(3aS,4S,7aS)-7a-methyl-1,5-dioxo-octahydro-1H-inden-4-yl]propanoyl-CoA ⇌ 5-hydroxy-3-[(3aS,4S,5R,7aS)-7a-methyl-1,5-dioxo-octahydro-1H-inden-4-yl]propanoyl-CoA + NADP(+)  (intracellular)

106. MNXR13501_i, EC 1.1.1.-, 1.1.1.1, 1.1.1.90
   H(+) + phenylacetaldehyde + NADPH ⇌ 2-phenylethanol + NADP(+)  (intracellular)

107. 2-dehydro-D-gluconate:NADP+ 2-oxidoreductase (MNXR1609_i), EC 1.1.1.274
   H(+) + NADPH + 2,5-didehydro-D-gluconate ⇌ NADP(+) + 2-dehydro-D-gluconate  (intracellular)
   Genes: MetaCyc_GHKA_1256_MONOMER or MetaCyc_GHKA_1348_MONOMER

108. MNXR62581_i, EC 1.6.5.2
   H(+) + plastoquinone-9 + NADPH ⇌ plastoquinol-9 + NADP(+)  (intracellular)
   Genes: MetaCyc_GHKA_1340_MONOMER

109. MNXR22015_i, EC 1.3.5.5
   plastoquinol-9 + 9,9',15-tri-cis-zeta-carotene ⇌ plastoquinone-9 + 15,9'-di-cis-phytofluene  (intracellular)
   Genes: MetaCyc_GHKA_2600_MONOMER or MetaCyc_GHKA_7939_MONOMER

110. MNXR22014_i, EC 1.3.5.5
   plastoquinol-9 + 15,9'-di-cis-phytofluene ⇌ plastoquinone-9 + 15-cis-phytoene  (intracellular)
   Genes: MetaCyc_GHKA_2600_MONOMER or MetaCyc_GHKA_7939_MONOMER

111. MNXR21412_i, EC 1.3.5.5
   2 plastoquinol-9 + 9,9',15-tri-cis-zeta-carotene ⇌ 2 plastoquinone-9 + 15-cis-phytoene  (intracellular)
   Genes: MetaCyc_GHKA_2600_MONOMER or MetaCyc_GHKA_7939_MONOMER

112. MNXR62927_i, EC 2.5.1.32
   2 trans,trans,cis-Geranylgeranyl diphosphate ⇌ 2 diphosphate(3-) + 15-cis-phytoene  (intracellular)
   Genes: MetaCyc_GHKA_2601_MONOMER or MetaCyc_GHKA_2602_MONOMER

113. MNXR21232_i
   H(+) + ATP + salicylate ⇌ diphosphate(3-) + salicylate-adenylate  (intracellular)

114. MNXR62461_i
   H(+) + AMP + 2-hydroxybenzoyl-CoA ⇌ CoA + salicylate-adenylate  (intracellular)

115. MNXR63877_i
   ATP + octanoate + lipoylprotein ⇌ diphosphate(3-) + AMP + a [lipoyl-carrier protein] N6-octanoyl-L-lysine  (intracellular)
   Genes: MetaCyc_GHKA_2894_MONOMER

116. MNXR62756_i, EC 2.3.1.-
   a [glycine-cleavage complex H protein] N6-octanoyl-L-lysine + lipoylprotein ⇌ a [lipoyl-carrier protein] N6-octanoyl-L-lysine + glycine cleavage system lipoyl carrier  (intracellular)

117. MNXR63989_i, EC 2.3.1.181
   an octanoyl-[acp] + lipoylprotein ⇌ a [lipoyl-carrier protein] N6-octanoyl-L-lysine + holo-[acyl-carrier protein]  (intracellular)
   Genes: MetaCyc_GHKA_7856_MONOMER

118. MNXR63990_i, EC 2.8.1.8
   2 5'-deoxyadenosine + 2 L-methionine zwitterion + a [lipoyl-carrier protein] N6-lipoyl-L-lysine ⇌ 2 S-adenosyl-L-methionine + a [lipoyl-carrier protein] N6-octanoyl-L-lysine + 2 hydrogen sulfide  (intracellular)
   Genes: MetaCyc_GHKA_7855_MONOMER

119. MNXR62389_i, EC 2.1.1.197
   S-adenosyl-L-homocysteine + malonyl-CoA methyl ester ⇌ S-adenosyl-L-methionine + malonyl-CoA  (intracellular)

120. MNXR63875_i, EC 6.4.1.2
   a biotinylated [BCCP dimer] + malonyl-CoA ⇌ a carboxylated-biotinylated [BCCP dimer] + acetyl-CoA(4-)  (intracellular)
   Genes: MetaCyc_GHKA_8371_MONOMER

121. MNXR20175_i, EC 6.3.4.14
   H(+) + a carboxylated-biotinylated [BCCP dimer] + ADP + phosphate ⇌ ATP + bicarbonate + a biotinylated [BCCP dimer]  (intracellular)

122. R07641 (MNXR1067_i), EC 6.3.4.16, 6.3.5.5
   2 H(+) + carbamoyl phosphate(2-) + 2 ADP + phosphate ⇌ NH4(+) + 2 ATP + bicarbonate  (intracellular)
   Genes: MetaCyc_GHKA_2364_MONOMER or MetaCyc_GHKA_2365_MONOMER or MetaCyc_GHKA_2783_MONOMER

123. MNXR62080_i, EC 6.4.1.3
   H(+) + ADP + phosphate + (S)-methylmalonyl-CoA ⇌ ATP + bicarbonate + propanoyl-CoA  (intracellular)
   Genes: MetaCyc_GHKA_4630_MONOMER or MetaCyc_GHKA_4902_MONOMER or MetaCyc_GHKA_4903_MONOMER or MetaCyc_GHKA_6827_MONOMER or MetaCyc_GHKA_6990_MONOMER or MetaCyc_GHKA_6991_MONOMER

124. MNXR61852_i, EC 6.4.1.2
   H(+) + ADP + phosphate + malonyl-CoA ⇌ acetyl-CoA(4-) + ATP + bicarbonate  (intracellular)
   Genes: MetaCyc_GHKA_4630_MONOMER or MetaCyc_GHKA_4902_MONOMER or MetaCyc_GHKA_4903_MONOMER or MetaCyc_GHKA_6827_MONOMER or MetaCyc_GHKA_6990_MONOMER or MetaCyc_GHKA_6991_MONOMER or MetaCyc_GHKA_8371_MONOMER

125. MNXR6776_i, EC 4.1.1.31
   oxaloacetate + phosphate ⇌ bicarbonate + phosphoenolpyruvate  (intracellular)
   Genes: MetaCyc_GHKA_4376_MONOMER

126. MNXR61460_i, EC 1.2.1.27
   H(+) + NADH(2-) + bicarbonate + propanoyl-CoA ⇌ CoA + H2O + 2-methyl-3-oxopropanoate + NAD(+)  (intracellular)
   Genes: MetaCyc_GHKA_593_MONOMER or MetaCyc_GHKA_798_MONOMER or MetaCyc_GHKA_1201_MONOMER or MetaCyc_GHKA_7093_MONOMER or MetaCyc_GHKA_9492_MONOMER

127. MNXR61882_i, EC 1.1.1.90
   H(+) + NADH(2-) + an aromatic aldehyde ⇌ phenol + NAD(+)  (intracellular)
   Genes: MetaCyc_GHKA_2980_MONOMER

128. aryl-sulfate sulfohydrolase (MNXR59230_i), EC 3.1.6.1
   H(+) + phenol + sulfate ⇌ aryl sulfate + H2O  (intracellular)
   Genes: MetaCyc_GHKA_598_MONOMER

129. R03979 (MNXR15511_i), EC 3.1.8.1
   H2O + aryl dialkyl phosphate ⇌ phenol + dialkyl phosphate  (intracellular)
   Genes: MetaCyc_GHKA_9370_MONOMER

130. MNXR10135_i, EC 1.1.1.90
   H(+) + NADH(2-) + 3-chlorobenzaldehyde ⇌ NAD(+) + 3-chlorobenzyl alcohol  (intracellular)
   Genes: MetaCyc_GHKA_2980_MONOMER

131. MNXR22552_i, EC 1.1.1.-
   NADH(2-) + CO(2) + D-ribulose 5-phosphate(2-) ⇌ 6-phosphonatooxy-D-gluconate + NAD(+)  (intracellular)

132. MNXR61444_i, EC 1.1.1.211, 1.1.1.35
   H(+) + NADH(2-) + 3-oxo-fatty acyl-CoA(4-) ⇌ a (3S)-3-hydroxyacyl-CoA + NAD(+)  (intracellular)
   Genes: MetaCyc_GHKA_5469_MONOMER or MetaCyc_GHKA_1378_MONOMER or MetaCyc_GHKA_2524_MONOMER or MetaCyc_GHKA_3788_MONOMER or MetaCyc_GHKA_9930_MONOMER

133. MNXR20333_i, EC 4.2.1.17, 4.2.1.74
   H2O + a trans-2-enoyl-CoA ⇌ a (3S)-3-hydroxyacyl-CoA  (intracellular)
   Genes: MetaCyc_GHKA_1089_MONOMER or MetaCyc_GHKA_1674_MONOMER or MetaCyc_GHKA_1732_MONOMER or MetaCyc_GHKA_2637_MONOMER or MetaCyc_GHKA_3221_MONOMER or MetaCyc_GHKA_3679_MONOMER or MetaCyc_GHKA_4110_MONOMER or MetaCyc_GHKA_4601_MONOMER or MetaCyc_GHKA_4625_MONOMER or MetaCyc_GHKA_4899_MONOMER or MetaCyc_GHKA_6368_MONOMER or MetaCyc_GHKA_8232_MONOMER or MetaCyc_GHKA_8733_MONOMER or MetaCyc_GHKA_9921_MONOMER or MetaCyc_GHKA_9929_MONOMER

134. MNXR20609_i, EC 5.1.2.3
   a (3R)-3-hydroxyacyl-CoA ⇌ a (3S)-3-hydroxyacyl-CoA  (intracellular)
   Genes: MetaCyc_GHKA_5469_MONOMER

135. MNXR61443_i, EC 1.1.1.178
   H(+) + NADH(2-) + 2-methylacetoacetyl-CoA(4-) ⇌ 2-methyl-3-hydroxybutyryl-CoA + NAD(+)  (intracellular)
   Genes: MetaCyc_GHKA_9922_MONOMER

136. MNXR64201_i, EC 4.2.1.17
   H2O + 2-methylbut-2-enoyl-CoA ⇌ 2-methyl-3-hydroxybutyryl-CoA  (intracellular)
   Genes: MetaCyc_GHKA_1089_MONOMER or MetaCyc_GHKA_1674_MONOMER or MetaCyc_GHKA_1732_MONOMER or MetaCyc_GHKA_2637_MONOMER or MetaCyc_GHKA_3221_MONOMER or MetaCyc_GHKA_3679_MONOMER or MetaCyc_GHKA_4110_MONOMER or MetaCyc_GHKA_4601_MONOMER or MetaCyc_GHKA_4625_MONOMER or MetaCyc_GHKA_4899_MONOMER or MetaCyc_GHKA_6368_MONOMER or MetaCyc_GHKA_8232_MONOMER or MetaCyc_GHKA_8733_MONOMER or MetaCyc_GHKA_9921_MONOMER or MetaCyc_GHKA_9929_MONOMER

137. (S)-3-methyl-2-oxopentanoate:NAD+ 2-oxidoreductase (CoA-methylbutanoylating) (MNXR32040_i), EC 1.2.1.-, 1.2.1.25
   CoA + (S)-3-methyl-2-oxovalerate + NAD(+) ⇌ NADH(2-) + CO(2) + 2-methylbutanoyl-CoA  (intracellular)

138. MNXR37192_i, EC 2.3.1.168
   2-methylbutanoyl-CoA + an [apo BCAA dehydrogenase E2 protein] N6-dihydrolipoyl-L-lysine ⇌ [lipoamide acyltransferase] N6-S-[2-methylbutanoyl]dihydrolipoyl-L-lysine + CoA  (intracellular)

139. MNXR20554_i, EC 1.2.4.4
   (S)-3-methyl-2-oxovalerate + an [apo BCAA dehydrogenase E2 protein] N6-lipoyl-L-lysine ⇌ [lipoamide acyltransferase] N6-S-[2-methylbutanoyl]dihydrolipoyl-L-lysine + CO(2)  (intracellular)
   Genes: MetaCyc_GHKA_5474_MONOMER or MetaCyc_GHKA_5487_MONOMER

140. MNXR61463_i, EC 1.2.4.4
   H(+) + 3-methyl-2-oxobutanoate + an [apo BCAA dehydrogenase E2 protein] N6-lipoyl-L-lysine ⇌ an [apo BCAA dehydrogenase E2 protein] N6-S-[2-methylpropanoyl]dihydrolipoyl-L-lysine + CO(2)  (intracellular)
   Genes: MetaCyc_GHKA_5473_MONOMER or MetaCyc_GHKA_5485_MONOMER or MetaCyc_GHKA_5486_MONOMER

141. MNXR19382_i, EC 2.3.1.168
   isobutyryl-CoA + an [apo BCAA dehydrogenase E2 protein] N6-dihydrolipoyl-L-lysine ⇌ an [apo BCAA dehydrogenase E2 protein] N6-S-[2-methylpropanoyl]dihydrolipoyl-L-lysine + CoA  (intracellular)
   Genes: MetaCyc_GHKA_5473_MONOMER or MetaCyc_GHKA_5485_MONOMER or MetaCyc_GHKA_5486_MONOMER

142. MNXR22886_i, EC 4.1.1.72
   H(+) + 3-methyl-2-oxobutanoate ⇌ CO(2) + isobutyraldehyde  (intracellular)

143. MNXR22890_i, EC 1.1.1.1
   H(+) + NADH(2-) + isobutyraldehyde ⇌ isobutanol + NAD(+)  (intracellular)
   Genes: MetaCyc_GHKA_46_MONOMER or MetaCyc_GHKA_442_MONOMER or MetaCyc_GHKA_629_MONOMER or MetaCyc_GHKA_1561_MONOMER or MetaCyc_GHKA_2111_MONOMER or MetaCyc_GHKA_2674_MONOMER or MetaCyc_GHKA_2874_MONOMER or MetaCyc_GHKA_3962_MONOMER or MetaCyc_GHKA_4147_MONOMER or MetaCyc_GHKA_4442_MONOMER or MetaCyc_GHKA_5100_MONOMER or MetaCyc_GHKA_5497_MONOMER or MetaCyc_GHKA_6349_MONOMER or MetaCyc_GHKA_6804_MONOMER or MetaCyc_GHKA_9582_MONOMER or MetaCyc_GHKA_9891_MONOMER

144. NADH:trimethylamine-N-oxide oxidoreductase (MNXR7315_i), EC 1.6.6.9, 1.7.2.3
   H2O + trimethylamine + NAD(+) ⇌ 2 H(+) + NADH(2-) + trimethylamine N-oxide  (intracellular)
   Genes: MetaCyc_GHKA_8878_MONOMER

145. R04049 (MNXR1516_i), EC 1.1.1.125
   H(+) + NADH(2-) + 3-dehydro-2-deoxy-D-gluconate ⇌ 2-deoxy-D-gluconate + NAD(+)  (intracellular)
   Genes: MetaCyc_GHKA_10014_MONOMER

146. glycine:NAD+ oxidoreductase (deaminating) (MNXR7278_i), EC 1.4.1.1, 1.4.1.10
   H2O + glycine + NAD(+) ⇌ H(+) + NADH(2-) + NH4(+) + glyoxylate  (intracellular)
   Genes: MetaCyc_GHKA_8825_MONOMER

147. MNXR3074_i, EC 4.1.3.1
   D-threo-isocitrate(3-) ⇌ succinate(2-) + glyoxylate  (intracellular)
   Genes: MetaCyc_GHKA_2954_MONOMER

148. MNXR62931_i, EC 1.4.3.19
   H(+) + 2-iminoacetate + H2O ⇌ NH4(+) + glyoxylate  (intracellular)

149. sarcosine:oxygen oxidoreductase (deaminating) (MNXR8029_i), EC 1.4.3.19
   H2O + sarcosine + dioxygen ⇌ hydrogen peroxide + methylammonium + glyoxylate  (intracellular)
   Genes: MetaCyc_GHKA_466_MONOMER or MetaCyc_GHKA_1556_MONOMER or MetaCyc_GHKA_1557_MONOMER or MetaCyc_GHKA_1558_MONOMER or MetaCyc_GHKA_1559_MONOMER or MetaCyc_GHKA_3160_MONOMER or MetaCyc_GHKA_7933_MONOMER

150. N-ethylglycine:oxygen oxidoreductase (deaminating) (MNXR8030_i), EC 1.4.3.19
   H2O + N-ethylglycine zwitterion + dioxygen ⇌ hydrogen peroxide + glyoxylate + ethylamine  (intracellular)
   Genes: MetaCyc_GHKA_7933_MONOMER

151. MNXR22522_i
   2 H2O + acetyl-CoA(4-) ⇌ 5 H(+) + CoA + glyoxylate  (intracellular)

152. pesudooxynicotine oxidase (MNXR61355_i), EC 1.4.3.24
   H2O + dioxygen + pseudooxynicotine ⇌ 4-oxo-4-(pyridin-3-yl)butanal + hydrogen peroxide + methylammonium  (intracellular)

153. 3-succinoylsemialdehyde-pyridine dehydrogenase (MNXR61357_i), EC 1.2.1.83
   2 H(+) + NADPH + 4-oxo-4-(pyridin-3-yl)butanoate ⇌ 4-oxo-4-(pyridin-3-yl)butanal + H2O + NADP(+)  (intracellular)

154. NADPH2:quinone oxidoreductase (MNXR35716_i), EC 1.6.5.5
   a quinone + NADPH ⇌ NADP(+) + semiquinone  (intracellular)
   Genes: MetaCyc_GHKA_4438_MONOMER or MetaCyc_GHKA_5477_MONOMER

155. NADPH:quinone oxidoreductase (MNXR60400_i), EC 1.6.5.10, 1.6.5.2
   H(+) + a quinone + NADPH ⇌ a quinol + NADP(+)  (intracellular)
   Genes: MetaCyc_GHKA_1340_MONOMER or MetaCyc_GHKA_5477_MONOMER

156. MNXR37177_i, EC 1.1.5.4
   a quinone + (S)-malate ⇌ a quinol + oxaloacetate  (intracellular)
   Genes: MetaCyc_GHKA_372_MONOMER or MetaCyc_GHKA_4778_MONOMER or MetaCyc_GHKA_7288_MONOMER or MetaCyc_GHKA_8752_MONOMER

157. citrate oxaloacetate-lyase (forming acetate from the pro-S carboxymethyl group of citrate) (MNXR1171_i), EC 4.1.3.6
   citrate ⇌ acetate + oxaloacetate  (intracellular)
   Genes: SBI_00756 or SBI_02112 or SBI_09084 or SBI_04868 or SBI_07003 or MetaCyc_GHKA_757_MONOMER

158. O3-acetyl-L-serine:thiosulfate 2-amino-2-carboxyethyltransferase (reducing, L-cysteine-forming) (MNXR15807_i), EC 2.5.1.47, 2.5.1.49, 4.2.99.8
   H(+) + thioredoxin + trioxidosulfanidosulfate(1-) + O-acetyl-L-serine zwitterion ⇌ thioredoxin disulfide + acetate + L-cysteine zwitterion + HSO(3)(-)  (intracellular)
   Genes: SBI_00132 or SBI_00304 or SBI_01118 or SBI_06058 or SBI_06684 or SBI_06801

159. MNXR36842_i, EC 3.1.1.72
   H2O + acetylxylan ⇌ acetate + xylan  (intracellular)
   Genes: MetaCyc_GHKA_756_MONOMER or MetaCyc_GHKA_1684_MONOMER or MetaCyc_GHKA_2166_MONOMER or MetaCyc_GHKA_10047_MONOMER

160. MNXR37949_i, EC 3.2.1.177
   H2O + xylan ⇌ alpha-D-xylose  (intracellular)
   Genes: MetaCyc_GHKA_586_MONOMER or MetaCyc_GHKA_10062_MONOMER or MetaCyc_GHKA_10063_MONOMER

161. MNXR22119_i, EC 3.2.1.177
   beta-D-glucose + alpha-D-xylose ⇌ isoprimeverose + H2O  (intracellular)
   Genes: MetaCyc_GHKA_586_MONOMER or MetaCyc_GHKA_10062_MONOMER or MetaCyc_GHKA_10063_MONOMER

162. MNXR20229_i, EC 2.8.3.10
   citrate + a [citrate-lyase] (acetyl form) ⇌ a [citrate-lyase] (citryl form) + acetate  (intracellular)
   Genes: MetaCyc_GHKA_757_MONOMER

163. MNXR20228_i, EC 4.1.3.34
   oxaloacetate + a [citrate-lyase] (acetyl form) ⇌ a [citrate-lyase] (citryl form)  (intracellular)
   Genes: MetaCyc_GHKA_757_MONOMER

164. O-acetyl-L-homoserine:methanethiol 3-amino-3-carboxypropyltransferase (MNXR585_i), EC 2.5.1.49, 4.2.99.10
   H(+) + acetate + L-methionine zwitterion ⇌ methanethiol + O-acetyl-L-homoserine zwitterion  (intracellular)
   Genes: MetaCyc_GHKA_8550_MONOMER

165. RXN-14007
   1-methylthio-xylulose 5-phosphate: C6H11O7PS + 2 H(+) ⇌ 1-deoxy-D-xylulose 5-phosphate(2-) + methanethiol  (intracellular)

166. R07464 (MNXR17318_i)
   4-methyl-5-(2-phosphonatooxyethyl)thiazole(2-) ⇌ C15815 + 1-deoxy-D-xylulose 5-phosphate(2-) + L-tyrosine zwitterion  (intracellular)
   Genes: SBI_07853

167. R07465 (MNXR17319_i)
   2-iminoacetate + C15815 + L-tyrosine zwitterion ⇌ 4-methyl-5-(2-phosphonatooxyethyl)thiazole(2-)  (intracellular)
   Genes: SBI_07853

168. MNXR24802_i, EC 2.8.1.10
   2-iminoacetate + 1-deoxy-D-xylulose 5-phosphate(2-) + a thiocarboxy-adenylated-[ThiS-Protein] ⇌ a ThiS sulfur-carrier protein + 2 H2O + (R,Z)- 2-(2-carboxy-4-methylthiazol-5(2H)-ylidene)ethyl phosphate  (intracellular)
   Genes: MetaCyc_GHKA_7931_MONOMER

169. MNXR24017_i, EC 2.7.7.73
   diphosphate(3-) + a carboxy-adenylated-[ThiS sulfur-carrier protein] ⇌ a ThiS sulfur-carrier protein + ATP  (intracellular)

170. MNXR62641_i, EC 2.5.1.3
   2 H(+) + 2-Methyl-4-amino-5-hydroxymethylpyrimidine diphosphate + (R,Z)- 2-(2-carboxy-4-methylthiazol-5(2H)-ylidene)ethyl phosphate ⇌ diphosphate(3-) + CO(2) + thiamine(1+) monophosphate(2-)  (intracellular)
   Genes: MetaCyc_GHKA_7936_MONOMER

171. 2-oxoglutarate:oxygen oxidoreductase (decarboxylating, ethylene-forming) (MNXR9562_i), EC 1.13.12.19
   2 H(+) + 2-oxoglutarate + dioxygen ⇌ 3 CO(2) + H2O + ethene  (intracellular)

172. MNXR9564_i, EC 1.14.11.34
   H(+) + N(omega)-hydroxyarginine + CO(2) + succinate(2-) ⇌ 2-oxoglutarate + dioxygen + L-argininium(1+)  (intracellular)

173. MNXR24376_i, EC 1.14.11.33
   H(+) + CO(2) + succinate(2-) + formaldehyde + cytosine ⇌ N3-methylcytosine + 2-oxoglutarate + dioxygen  (intracellular)
   Genes: MetaCyc_GHKA_883_MONOMER

174. MNXR22082_i, EC 1.14.11.33
   H(+) + CO(2) + a nucleobase within DNA + succinate(2-) + formaldehyde ⇌ a methylated nucleobase within DNA + 2-oxoglutarate + dioxygen  (intracellular)
   Genes: MetaCyc_GHKA_883_MONOMER

175. MNXR24377_i, EC 1.14.11.33
   CO(2) + adenine + succinate(2-) + acetaldehyde ⇌ 1-ethyladenine + 2-oxoglutarate + dioxygen  (intracellular)
   Genes: MetaCyc_GHKA_883_MONOMER

176. MNXR24375_i, EC 1.14.11.33
   H(+) + CO(2) + adenine + succinate(2-) + formaldehyde ⇌ N1-methyladenine + 2-oxoglutarate + dioxygen  (intracellular)
   Genes: MetaCyc_GHKA_883_MONOMER

177. MNXR3069_i, EC 1.1.1.42
   D-threo-isocitrate(3-) + NADP(+) ⇌ CO(2) + 2-oxoglutarate + NADPH  (intracellular)
   Genes: MetaCyc_GHKA_606_MONOMER or MetaCyc_GHKA_2502_MONOMER

178. MNXR3068_i, EC 1.1.1.286, 1.1.1.41
   D-threo-isocitrate(3-) + NAD(+) ⇌ NADH(2-) + CO(2) + 2-oxoglutarate  (intracellular)
   Genes: MetaCyc_GHKA_606_MONOMER or MetaCyc_GHKA_2502_MONOMER

179. MNXR37834_i
   H2O + GDP-4-dehydro-6-deoxy-alpha-D-mannose(2-) + L-glutamate ⇌ 2 H(+) + GDP-D-perosamine + 2-oxoglutarate  (intracellular)
   Genes: MetaCyc_GHKA_1978_MONOMER

180. MNXR19607_i, EC 1.2.4.2
   2 H(+) + a [2-oxoglutarate dehydrogenase E2 protein] N6-lipoyl-L-lysine + 2-oxoglutarate ⇌ a [2-oxoglutarate dehydrogenase E2 protein] N6-S-succinyldihydrolipoyl-L-lysine + CO(2)  (intracellular)
   Genes: MetaCyc_GHKA_1528_MONOMER or MetaCyc_GHKA_6129_MONOMER or MetaCyc_GHKA_6896_MONOMER or MetaCyc_GHKA_6897_MONOMER

181. MNXR63852_i, EC 2.3.1.61
   H(+) + a [2-oxoglutarate dehydrogenase E2 protein] N6-dihydrolipoyl-L-lysine + succinyl-CoA ⇌ CoA + a [2-oxoglutarate dehydrogenase E2 protein] N6-S-succinyldihydrolipoyl-L-lysine  (intracellular)
   Genes: MetaCyc_GHKA_7867_MONOMER

182. MNXR64055_i, EC 2.3.1.179
   a cis,cis-delta17,35-C54:2-[acp] + a malonyl-[acp] ⇌ a cis,cis-delta19,37-3-oxo-C56:2-[acp] + CO(2) + holo-[acyl-carrier protein]  (intracellular)
   Genes: MetaCyc_GHKA_2614_MONOMER

183. MNXR64059_i, EC 1.1.1.100
   H(+) + a cis,cis-delta19,37-3-oxo-C56:2-[acp] + NADPH ⇌ a cis,cis-delta19,37-3-hydroxy-C56:2-[acp] + NADP(+)  (intracellular)
   Genes: MetaCyc_GHKA_101_MONOMER or MetaCyc_GHKA_752_MONOMER or MetaCyc_GHKA_2610_MONOMER or MetaCyc_GHKA_3361_MONOMER or MetaCyc_GHKA_6815_MONOMER or MetaCyc_GHKA_6824_MONOMER or MetaCyc_GHKA_6860_MONOMER or MetaCyc_GHKA_7131_MONOMER or MetaCyc_GHKA_8259_MONOMER or MetaCyc_GHKA_8740_MONOMER or MetaCyc_GHKA_8848_MONOMER or MetaCyc_GHKA_9779_MONOMER

184. (6E)-8-oxogeraniol:NADP+ oxidoreductase (MNXR19113_i), EC 1.1.1.-, 1.1.1.324
   H(+) + (6E)-8-oxogeranial + NADPH ⇌ (6E)-8-oxogeraniol + NADP(+)  (intracellular)

185. (6E)-8-hydroxygeranial:NADP+ oxidoreductase (MNXR19111_i), EC 1.1.1.-, 1.1.1.324
   H(+) + (6E)-8-oxogeranial + NADPH ⇌ (6E)-8-hydroxygeranial + NADP(+)  (intracellular)

186. MNXR61626_i, EC 1.1.1.157
   H(+) + NADPH + acetoacetyl-CoA ⇌ (S)-3-hydroxybutanoyl-CoA(4-) + NADP(+)  (intracellular)
   Genes: MetaCyc_GHKA_1378_MONOMER or MetaCyc_GHKA_2524_MONOMER or MetaCyc_GHKA_3788_MONOMER or MetaCyc_GHKA_9930_MONOMER

187. MNXR62429_i, EC 1.1.1.35
   H(+) + NADH(2-) + acetoacetyl-CoA ⇌ (S)-3-hydroxybutanoyl-CoA(4-) + NAD(+)  (intracellular)
   Genes: MetaCyc_GHKA_5469_MONOMER

188. MNXR22320_i, EC 1.1.1.35
   H(+) + NADH(2-) + 3,24-dioxocholest-4-en-26-oyl-CoA ⇌ NAD(+) + 24-hydroxy-3-oxocholest-4-en-26-oyl-CoA  (intracellular)
   Genes: MetaCyc_GHKA_1378_MONOMER or MetaCyc_GHKA_2524_MONOMER or MetaCyc_GHKA_3788_MONOMER or MetaCyc_GHKA_5469_MONOMER or MetaCyc_GHKA_9930_MONOMER

189. MNXR22319_i, EC 4.2.1.-
   H2O + 3-oxocholest-4,24-dien-26-oyl-CoA ⇌ 24-hydroxy-3-oxocholest-4-en-26-oyl-CoA  (intracellular)

190. MNXR22324_i, EC 1.1.1.35
   H(+) + NADH(2-) + 3,22-dioxochol-4-en-24-oyl-CoA ⇌ NAD(+) + 22-hydroxy-3-oxochol-4-en-24-oyl-CoA  (intracellular)
   Genes: MetaCyc_GHKA_1378_MONOMER or MetaCyc_GHKA_2524_MONOMER or MetaCyc_GHKA_3788_MONOMER or MetaCyc_GHKA_5469_MONOMER or MetaCyc_GHKA_9930_MONOMER

191. MNXR22323_i, EC 4.2.1.-
   3-oxochol-4,22-dien-24-oyl-CoA + H2O ⇌ 22-hydroxy-3-oxochol-4-en-24-oyl-CoA  (intracellular)

192. MNXR22345_i, EC 1.1.1.35
   H(+) + NADH(2-) + 3-[(3aS,4S,5R,7aS)-5-hydroxy-7a-methyl-1-oxo-octahydro-1H-inden-4-yl]-3-oxopropanoyl-CoA ⇌ NAD(+) + 3-[(3aS,4S,5R,7aS)-5-hydroxy-7a-methyl-1-oxo-octahydro-1H-inden-4-yl]-3-hydroxypropanoyl-CoA  (intracellular)
   Genes: MetaCyc_GHKA_1378_MONOMER or MetaCyc_GHKA_2524_MONOMER or MetaCyc_GHKA_3788_MONOMER or MetaCyc_GHKA_5469_MONOMER or MetaCyc_GHKA_9930_MONOMER

193. MNXR22344_i, EC 4.2.1.-
   H2O + (2E)-3-[(3aS,4S,5R,7aS)-5-hydroxy-7a-methyl-1-oxo-octahydro-1H-inden-4-yl]prop-2-enoyl-CoA ⇌ 3-[(3aS,4S,5R,7aS)-5-hydroxy-7a-methyl-1-oxo-octahydro-1H-inden-4-yl]-3-hydroxypropanoyl-CoA  (intracellular)

194. MNXR21331_i, EC 1.1.1.35
   H(+) + NADH(2-) + 4-hydroxybenzoyl-acetyl-CoA ⇌ 3-(4-hydroxyphenyl)-3-hydroxy-propionyl-CoA + NAD(+)  (intracellular)
   Genes: MetaCyc_GHKA_1378_MONOMER or MetaCyc_GHKA_2524_MONOMER or MetaCyc_GHKA_3788_MONOMER or MetaCyc_GHKA_5469_MONOMER or MetaCyc_GHKA_9930_MONOMER

195. MNXR21330_i, EC 4.2.1.17
   H2O + 4-coumaroyl-CoA ⇌ 3-(4-hydroxyphenyl)-3-hydroxy-propionyl-CoA  (intracellular)
   Genes: MetaCyc_GHKA_1089_MONOMER or MetaCyc_GHKA_1674_MONOMER or MetaCyc_GHKA_1732_MONOMER or MetaCyc_GHKA_2637_MONOMER or MetaCyc_GHKA_3221_MONOMER or MetaCyc_GHKA_3679_MONOMER or MetaCyc_GHKA_4110_MONOMER or MetaCyc_GHKA_4601_MONOMER or MetaCyc_GHKA_4625_MONOMER or MetaCyc_GHKA_4899_MONOMER or MetaCyc_GHKA_6368_MONOMER or MetaCyc_GHKA_8232_MONOMER or MetaCyc_GHKA_8733_MONOMER or MetaCyc_GHKA_9921_MONOMER or MetaCyc_GHKA_9929_MONOMER

196. MNXR29307_i, EC 4.1.2.-
   acetyl-CoA(4-) + 4-hydroxybenzaldehyde ⇌ 3-(4-hydroxyphenyl)-3-hydroxy-propionyl-CoA  (intracellular)
   Genes: MetaCyc_GHKA_9929_MONOMER

197. MNXR62629_i, EC 1.1.1.35
   H(+) + NADH(2-) + 3-oxohexanoyl-CoA ⇌ (S)-3-hydroxyhexanoyl-CoA + NAD(+)  (intracellular)
   Genes: MetaCyc_GHKA_5469_MONOMER

198. MNXR62610_i, EC 1.1.1.35
   H(+) + NADH(2-) + 3-oxodecanoyl-CoA ⇌ (S)-3-hydroxydecanoyl-CoA + NAD(+)  (intracellular)
   Genes: MetaCyc_GHKA_5469_MONOMER

199. MNXR21672_i, EC 1.1.1.-
   NADH(2-) + 4-chloro-crotonyl-CoA + CO(2) ⇌ chloroethylmalonyl-CoA + NAD(+)  (intracellular)
   Genes: MetaCyc_GHKA_1395_MONOMER

200. MNXR62457_i
   H(+) + 2 CoA + CO(2) + salinosporamide A ⇌ chloroethylmalonyl-CoA + L-3-cyclohex-2'-enylalanine + acetyl-CoA(4-)  (intracellular)

201. MNXR62456_i, EC 2.6.1.-
   H(+) + an aminated amine donor + 3-[(1S)-cyclohex-3-en-1-yl)]-2-oxopropanoate ⇌ L-3-cyclohex-2'-enylalanine + a deaminated amine donor  (intracellular)

202. MNXR62712_i, EC 2.6.1.-
   H(+) + 2-oxoglutarate + an aminated amine donor ⇌ L-glutamate + a deaminated amine donor  (intracellular)

203. MNXR63637_i, EC 2.6.1.-
   H(+) + an aminated amine donor + vanillin ⇌ vanillylamine + a deaminated amine donor  (intracellular)
   Genes: MetaCyc_GHKA_1896_MONOMER or MetaCyc_GHKA_2593_MONOMER or MetaCyc_GHKA_2789_MONOMER or MetaCyc_GHKA_3622_MONOMER or MetaCyc_GHKA_5356_MONOMER or MetaCyc_GHKA_7727_MONOMER

204. MNXR37110_i, EC 6.3.2.17
   ATP + an N10-formyl-tetrahydrofolate + L-glutamate ⇌ ADP + an N10-formyl-tetrahydrofolate + phosphate  (intracellular)
   Genes: MetaCyc_GHKA_7185_MONOMER

205. MNXR37935_i, EC 6.3.2.17
   a 5,10-methylene-tetrahydrofolate + ATP + L-glutamate ⇌ a 5,10-methylene-tetrahydrofolate + ADP + phosphate  (intracellular)
   Genes: MetaCyc_GHKA_7185_MONOMER

206. MNXR37108_i, EC 6.3.2.17
   a tetrahydrofolate-glutamate + ATP + L-glutamate ⇌ a tetrahydrofolate-glutamate + ADP + phosphate  (intracellular)
   Genes: MetaCyc_GHKA_7185_MONOMER

207. MNXR63001_i
   L-glutamate + N-acetylglutaminylglutamine amide ⇌ L-glutamine zwitterion + N-acetylglutaminylglutamine  (intracellular)
   Genes: MetaCyc_GHKA_2404_MONOMER or MetaCyc_GHKA_2571_MONOMER

208. MNXR63000_i
   H(+) + CoA + H2O + N-acetylglutaminylglutamine ⇌ acetyl-CoA(4-) + 2 L-glutamine zwitterion  (intracellular)

209. 2-amino-4-ketopentanoate thiolase (MNXR9151_i), EC 2.3.1.-
   CoA + 2-amino-4-oxopentanoic acid zwitterion ⇌ D-alanine zwitterion + acetyl-CoA(4-)  (intracellular)

210. MNXR63213_i, EC 2.3.1.174
   CoA + 3-oxoadipyl-CoA(5-) ⇌ acetyl-CoA(4-) + succinyl-CoA  (intracellular)
   Genes: MetaCyc_GHKA_7345_MONOMER

211. MNXR62144_i, EC 2.8.3.6
   succinate(2-) + 4-methyl-3-oxoadipyl-CoA ⇌ 4-methyl-3-oxoadipate + succinyl-CoA  (intracellular)
   Genes: MetaCyc_GHKA_7347_MONOMER

212. MNXR61631_i, EC 2.8.3.6
   3-oxoadipate + succinyl-CoA ⇌ 3-oxoadipyl-CoA(5-) + succinate(2-)  (intracellular)
   Genes: MetaCyc_GHKA_7347_MONOMER

213. MNXR61630_i, EC 2.8.3.5
   3-oxo monocarboxylic acid + succinyl-CoA ⇌ 3-oxo-fatty acyl-CoA(4-) + succinate(2-)  (intracellular)
   Genes: MetaCyc_GHKA_7346_MONOMER

214. MNXR61995_i, EC 2.3.1.16
   CoA + 3-oxo-fatty acyl-CoA(4-) ⇌ acetyl-CoA(4-) + a 2,3,4-saturated fatty acyl CoA  (intracellular)
   Genes: MetaCyc_GHKA_5578_MONOMER or MetaCyc_GHKA_7345_MONOMER or MetaCyc_GHKA_8732_MONOMER

215. MNXR61858_i, EC 6.2.1.3
   diphosphate(3-) + AMP + a 2,3,4-saturated fatty acyl CoA ⇌ CoA + ATP + a 2,3,4-saturated fatty acid  (intracellular)
   Genes: MetaCyc_GHKA_525_MONOMER or MetaCyc_GHKA_710_MONOMER or MetaCyc_GHKA_995_MONOMER or MetaCyc_GHKA_1090_MONOMER or MetaCyc_GHKA_1095_MONOMER or MetaCyc_GHKA_2751_MONOMER or MetaCyc_GHKA_3139_MONOMER or MetaCyc_GHKA_3176_MONOMER or MetaCyc_GHKA_3189_MONOMER or MetaCyc_GHKA_3217_MONOMER or MetaCyc_GHKA_3293_MONOMER or MetaCyc_GHKA_4574_MONOMER or MetaCyc_GHKA_5300_MONOMER or MetaCyc_GHKA_6341_MONOMER or MetaCyc_GHKA_6371_MONOMER or MetaCyc_GHKA_6921_MONOMER or MetaCyc_GHKA_7228_MONOMER or MetaCyc_GHKA_7723_MONOMER or MetaCyc_GHKA_7786_MONOMER or MetaCyc_GHKA_7909_MONOMER or MetaCyc_GHKA_8735_MONOMER or MetaCyc_GHKA_9346_MONOMER or MetaCyc_GHKA_9915_MONOMER

216. MNXR64197_i, EC 3.1.2.2
   H2O + a 2,3,4-saturated fatty acyl CoA ⇌ H(+) + CoA + a 2,3,4-saturated fatty acid  (intracellular)

217. MNXR64144_i, EC 1.2.1.-
   H2O + fatty aldehyde + NAD(+) ⇌ 2 H(+) + NADH(2-) + a 2,3,4-saturated fatty acid  (intracellular)

218. MNXR21665_i
   H(+) + NADH(2-) + 5-chloro-5-deoxy-D-ribono-γ-lactone ⇌ 5-chloro-5-deoxy-D-ribose + NAD(+)  (intracellular)

219. MNXR21668_i, EC 3.1.3.-
   5-chloro-5-deoxy-D-ribose + phosphate ⇌ 5-chloro-5-deoxyribose 1-phosphate + H2O  (intracellular)

220. MNXR21667_i, EC 2.4.2.1
   5'-chloro-5'-deoxyadenosine + phosphate ⇌ 5-chloro-5-deoxyribose 1-phosphate + adenine  (intracellular)
   Genes: MetaCyc_GHKA_4647_MONOMER

221. MNXR21687_i, EC 2.4.2.1
   5'-deoxy-5'-fluoroadenosine + phosphate ⇌ 5-fluoro-5-deoxy-D-ribose-1-phosphate + adenine  (intracellular)
   Genes: MetaCyc_GHKA_4647_MONOMER

222. MNXR21688_i, EC 5.3.1.-
   5-fluoro-5-deoxy-D-ribose-1-phosphate ⇌ 5-fluoro-5-deoxy-d-ribulose-1-phosphate  (intracellular)
   Genes: MetaCyc_GHKA_6556_MONOMER

223. MNXR21689_i
   fluoroacetaldehyde + glycerone phosphate ⇌ 5-fluoro-5-deoxy-d-ribulose-1-phosphate  (intracellular)

224. MNXR20082_i, EC 3.2.2.7
   H2O + adenosine ⇌ adenine + aldehydo-D-ribose  (intracellular)

225. MNXR62118_i, EC 2.7.1.15
   H(+) + ADP + D-ribose 5-phosphate ⇌ aldehydo-D-ribose + ATP  (intracellular)
   Genes: MetaCyc_GHKA_7067_MONOMER

226. MNXR24172_i, EC 3.2.2.1
   H2O + guanosine ⇌ aldehydo-D-ribose + guanine  (intracellular)

227. MNXR6175_i, EC 3.2.2.3
   H2O + uridine ⇌ uracil + aldehydo-D-ribose  (intracellular)

228. MNXR5507_i, EC 3.2.2.-
   H2O + cytidine ⇌ aldehydo-D-ribose + cytosine  (intracellular)

229. MNXR24255_i
   beta-D-ribose ⇌ aldehydo-D-ribose  (intracellular)

230. MNXR24137_i, EC 3.2.2.27
   uracil + an AP(apurinic or apyrimidinic) site created by glycosylic bond cleavage ⇌ a DNA with uracil  (intracellular)
   Genes: MetaCyc_GHKA_2059_MONOMER or MetaCyc_GHKA_8851_MONOMER

231. MNXR22914_i, EC 1.1.1.1
   H(+) + NADH(2-) + 3-methylthiopropanal ⇌ 3-methylthiopropanol + NAD(+)  (intracellular)
   Genes: MetaCyc_GHKA_46_MONOMER or MetaCyc_GHKA_442_MONOMER or MetaCyc_GHKA_629_MONOMER or MetaCyc_GHKA_1561_MONOMER or MetaCyc_GHKA_2111_MONOMER or MetaCyc_GHKA_2674_MONOMER or MetaCyc_GHKA_2874_MONOMER or MetaCyc_GHKA_3962_MONOMER or MetaCyc_GHKA_4147_MONOMER or MetaCyc_GHKA_4442_MONOMER or MetaCyc_GHKA_5100_MONOMER or MetaCyc_GHKA_5497_MONOMER or MetaCyc_GHKA_6349_MONOMER or MetaCyc_GHKA_6804_MONOMER or MetaCyc_GHKA_9582_MONOMER or MetaCyc_GHKA_9891_MONOMER

232. fluoroacetaldehyde:NAD+ oxidoreductase (MNXR8037_i), EC 1.2.1.69
   H2O + fluoroacetaldehyde + NAD(+) ⇌ 2 H(+) + NADH(2-) + fluoroacetate  (intracellular)

233. R02857 (MNXR9911_i), EC 3.8.1.3
   H(+) + glycolate + fluoride ⇌ fluoroacetate + H2O  (intracellular)
   Genes: MetaCyc_GHKA_3300_MONOMER

234. Secondary_alcohol:NAD+ oxidoreductase (MNXR8926_i), EC 1.1.1.1, 1.1.1.-
   H(+) + NADH(2-) + ketone ⇌ a secondary alcohol + NAD(+)  (intracellular)
   Genes: MetaCyc_GHKA_46_MONOMER or MetaCyc_GHKA_442_MONOMER or MetaCyc_GHKA_629_MONOMER or MetaCyc_GHKA_1561_MONOMER or MetaCyc_GHKA_2111_MONOMER or MetaCyc_GHKA_2674_MONOMER or MetaCyc_GHKA_2874_MONOMER or MetaCyc_GHKA_3962_MONOMER or MetaCyc_GHKA_4147_MONOMER or MetaCyc_GHKA_4442_MONOMER or MetaCyc_GHKA_5100_MONOMER or MetaCyc_GHKA_5497_MONOMER or MetaCyc_GHKA_6349_MONOMER or MetaCyc_GHKA_6796_MONOMER or MetaCyc_GHKA_6804_MONOMER or MetaCyc_GHKA_7371_MONOMER or MetaCyc_GHKA_9582_MONOMER or MetaCyc_GHKA_9891_MONOMER

235. MNXR21100_i, EC 1.1.1.1
   H(+) + NADH(2-) + 3-methoxy-4-hydroxyphenylglycolaldehyde ⇌ 3-methoxy-4-hydroxyphenylglycol + NAD(+)  (intracellular)
   Genes: MetaCyc_GHKA_46_MONOMER or MetaCyc_GHKA_442_MONOMER or MetaCyc_GHKA_629_MONOMER or MetaCyc_GHKA_1561_MONOMER or MetaCyc_GHKA_2111_MONOMER or MetaCyc_GHKA_2674_MONOMER or MetaCyc_GHKA_2874_MONOMER or MetaCyc_GHKA_3962_MONOMER or MetaCyc_GHKA_4147_MONOMER or MetaCyc_GHKA_4442_MONOMER or MetaCyc_GHKA_5100_MONOMER or MetaCyc_GHKA_5497_MONOMER or MetaCyc_GHKA_6349_MONOMER or MetaCyc_GHKA_6804_MONOMER or MetaCyc_GHKA_9582_MONOMER or MetaCyc_GHKA_9891_MONOMER